ATLASmodel_new (apachecolab/GEM-Generation-Pipeline): Reactions with no subsystem (part 112 of 453)
Organism: an organism or community that the file does not name
133845 reactions.

24811. R67797
   CMP + 1-Amino-1-deoxy-scyllo-inositol 4-phosphate <=> CDP + 1-Amino-1-deoxy-scyllo-inositol

24812. R68372
   L-Serine + 1-Amino-1-deoxy-scyllo-inositol 4-phosphate <=> O-Phospho-L-serine + 1-Amino-1-deoxy-scyllo-inositol

24813. R68586
   tRNA + 1-Amino-1-deoxy-scyllo-inositol 4-phosphate <=> RNA + 1-Amino-1-deoxy-scyllo-inositol

24814. R68757
   Thiamin diphosphate + 1-Amino-1-deoxy-scyllo-inositol 4-phosphate <=> 1-Amino-1-deoxy-scyllo-inositol + Thiamin triphosphate

24815. R68981
   Ascorbate + 1-Amino-1-deoxy-scyllo-inositol 4-phosphate <=> 1-Amino-1-deoxy-scyllo-inositol + L-Ascorbate 6-phosphate

24816. R69241
   ITP + 1-Amino-1-deoxy-scyllo-inositol 4-phosphate <=> 1-Amino-1-deoxy-scyllo-inositol + Inosine 5'-tetraphosphate

24817. R69692
   D-Fructose 6-phosphate + 1-Amino-1-deoxy-scyllo-inositol 4-phosphate <=> D-Fructose 1,6-bisphosphate + 1-Amino-1-deoxy-scyllo-inositol

24818. R70132
   Sucrose + 1-Amino-1-deoxy-scyllo-inositol 4-phosphate <=> 1-Amino-1-deoxy-scyllo-inositol + Sucrose 6'-phosphate

24819. R70133
   Sucrose + 1-Amino-1-deoxy-scyllo-inositol 4-phosphate <=> 1-Amino-1-deoxy-scyllo-inositol + Sucrose 6-phosphate

24820. R71365
   D-Fructose + 1-Amino-1-deoxy-scyllo-inositol 4-phosphate <=> D-Fructose 1-phosphate + 1-Amino-1-deoxy-scyllo-inositol

24821. R71366
   D-Fructose + 1-Amino-1-deoxy-scyllo-inositol 4-phosphate <=> D-Fructose 6-phosphate + 1-Amino-1-deoxy-scyllo-inositol

24822. R72007
   D-Glucose 1-phosphate + 1-Amino-1-deoxy-scyllo-inositol 4-phosphate <=> 1-Amino-1-deoxy-scyllo-inositol + alpha-D-Glucose 1,6-bisphosphate

24823. R72314
   IDP + 1-Amino-1-deoxy-scyllo-inositol 4-phosphate <=> ITP + 1-Amino-1-deoxy-scyllo-inositol

24824. R72783
   UMP + 1-Amino-1-deoxy-scyllo-inositol 4-phosphate <=> UDP + 1-Amino-1-deoxy-scyllo-inositol

24825. R73257
   Dolichyl phosphate + 1-Amino-1-deoxy-scyllo-inositol 4-phosphate <=> Dolichyl diphosphate + 1-Amino-1-deoxy-scyllo-inositol

24826. R73808
   CDP + 1-Amino-1-deoxy-scyllo-inositol 4-phosphate <=> CTP + 1-Amino-1-deoxy-scyllo-inositol

24827. R74046
   Choline + 1-Amino-1-deoxy-scyllo-inositol 4-phosphate <=> Choline phosphate + 1-Amino-1-deoxy-scyllo-inositol

24828. R74317
   Glycerol + 1-Amino-1-deoxy-scyllo-inositol 4-phosphate <=> sn-Glycerol 3-phosphate + 1-Amino-1-deoxy-scyllo-inositol

24829. R74833
   D-Ribose 5-phosphate + 1-Amino-1-deoxy-scyllo-inositol 4-phosphate <=> D-Ribose 5-diphosphate + 1-Amino-1-deoxy-scyllo-inositol

24830. R75097
   D-Ribose + 1-Amino-1-deoxy-scyllo-inositol 4-phosphate <=> D-Ribose 5-phosphate + 1-Amino-1-deoxy-scyllo-inositol

24831. R75496
   IMP + 1-Amino-1-deoxy-scyllo-inositol 4-phosphate <=> IDP + 1-Amino-1-deoxy-scyllo-inositol

24832. R60420
   Phosphoenolpyruvate + IDP <=> Pyruvate + ITP

24833. R14147
   NADPH + Oxygen + Pyruvate + H+ <=> H2O + NADP+|NADP|Nicotinamideadenine dinucleotide phosphate|beta-Nicotinamideadenine dinucleotide phosphate|TPN|Triphosphopyridinenucleotide| + Hydroxypyruvate

24834. R16435
   NADH|DPNH|Reducednicotinamide adenine dinucleotide| + Oxygen + Pyruvate + H+ <=> H2O + NAD+|NAD|Nicotinamideadenine dinucleotide|DPN|Diphosphopyridinenucleotide|Nadide| + Hydroxypyruvate

24835. R21297
   Oxygen + Pyruvate + 2 H+ <=> H2O + Hydroxypyruvate

24836. R21947
   NADH|DPNH|Reducednicotinamide adenine dinucleotide| + H+ + Hydroxypyruvate <=> H2O + NAD+|NAD|Nicotinamideadenine dinucleotide|DPN|Diphosphopyridinenucleotide|Nadide| + Pyruvate

24837. R14331
   NADPH + Oxygen + H+ + Methylglyoxal <=> H2O + NADP+|NADP|Nicotinamideadenine dinucleotide phosphate|beta-Nicotinamideadenine dinucleotide phosphate|TPN|Triphosphopyridinenucleotide| + Pyruvate

24838. R16619
   NADH|DPNH|Reducednicotinamide adenine dinucleotide| + Oxygen + H+ + Methylglyoxal <=> H2O + NAD+|NAD|Nicotinamideadenine dinucleotide|DPN|Diphosphopyridinenucleotide|Nadide| + Pyruvate

24839. R25297
   S-Adenosyl-L-methionine|S-Adenosylmethionine|AdoMet|SAM| + Glyoxylate <=> S-Adenosyl-L-homocysteine|S-Adenosylhomocysteine| + Pyruvate

24840. R23869
   S-Adenosyl-L-methionine|S-Adenosylmethionine|AdoMet|SAM| + 2-Oxo-2,3-dihydrofuran-5-acetate <=> S-Adenosyl-L-homocysteine|S-Adenosylhomocysteine| + H+ + 4-Methyl-3-oxoadipate-enol-lactone

24841. R25710
   S-Adenosyl-L-methionine|S-Adenosylmethionine|AdoMet|SAM| + 2-Oxo-2,3-dihydrofuran-5-acetate <=> S-Adenosyl-L-homocysteine|S-Adenosylhomocysteine| + 4-Methyl-3-oxoadipate-enol-lactone

24842. R23870
   S-Adenosyl-L-methionine|S-Adenosylmethionine|AdoMet|SAM| + 4-Hydroxy-2-oxopentanoate <=> S-Adenosyl-L-homocysteine|S-Adenosylhomocysteine| + H+ + 4-Hydroxy-2-oxohexanoic acid

24843. R23872
   S-Adenosyl-L-methionine|S-Adenosylmethionine|AdoMet|SAM| + 2,4-Dichlorophenoxyacetate <=> S-Adenosyl-L-homocysteine|S-Adenosylhomocysteine| + H+ + 2,4-DP

24844. R23875
   S-Adenosyl-L-methionine|S-Adenosylmethionine|AdoMet|SAM| + Histone N6-methyl-L-lysine <=> S-Adenosyl-L-homocysteine|S-Adenosylhomocysteine| + H+ + Protein N6,N6-dimethyl-L-lysine

24845. R23878
   S-Adenosyl-L-methionine|S-Adenosylmethionine|AdoMet|SAM| + 11alpha-Hydroxyprogesterone <=> S-Adenosyl-L-homocysteine|S-Adenosylhomocysteine| + H+ + 11alpha-Hydroxy-12alpha-methyl-pregn-4-ene-3,20-dione

24846. R25718
   S-Adenosyl-L-methionine|S-Adenosylmethionine|AdoMet|SAM| + 11alpha-Hydroxyprogesterone <=> S-Adenosyl-L-homocysteine|S-Adenosylhomocysteine| + 11alpha-Hydroxy-12alpha-methyl-pregn-4-ene-3,20-dione

24847. R132520
   H2O + 12alpha-Methylpregna-4,9(11)-diene-3,20-dione <=> 11alpha-Hydroxy-12alpha-methyl-pregn-4-ene-3,20-dione

24848. R23880
   S-Adenosyl-L-methionine|S-Adenosylmethionine|AdoMet|SAM| + Dopamine <=> S-Adenosyl-L-homocysteine|S-Adenosylhomocysteine| + H+ + 3-Methoxytyramine

24849. R23881
   S-Adenosyl-L-methionine|S-Adenosylmethionine|AdoMet|SAM| + Dopamine <=> S-Adenosyl-L-homocysteine|S-Adenosylhomocysteine| + H+ + Epinine

24850. R23882
   S-Adenosyl-L-methionine|S-Adenosylmethionine|AdoMet|SAM| + 5-Guanidino-2-oxopentanoate <=> S-Adenosyl-L-homocysteine|S-Adenosylhomocysteine| + H+ + 5-Guanidino-3-methyl-2-oxopentanoate

24851. R23884
   S-Adenosyl-L-methionine|S-Adenosylmethionine|AdoMet|SAM| + Juglone <=> S-Adenosyl-L-homocysteine|S-Adenosylhomocysteine| + H+ + Plumbagin

24852. R23885
   S-Adenosyl-L-methionine|S-Adenosylmethionine|AdoMet|SAM| + Juglone <=> S-Adenosyl-L-homocysteine|S-Adenosylhomocysteine| + H+ + Ramentaceone

24853. R23886
   S-Adenosyl-L-methionine|S-Adenosylmethionine|AdoMet|SAM| + 5alpha-Cholest-8-en-3beta-ol <=> S-Adenosyl-L-homocysteine|S-Adenosylhomocysteine| + H+ + 4alpha-Methylcholesta-8-en-3beta-ol

24854. R23887
   S-Adenosyl-L-methionine|S-Adenosylmethionine|AdoMet|SAM| + Glucuronoxylan D-glucuronate <=> S-Adenosyl-L-homocysteine|S-Adenosylhomocysteine| + H+ + Glucuronoxylan 4-O-methyl-D-glucuronate

24855. R23888
   S-Adenosyl-L-methionine|S-Adenosylmethionine|AdoMet|SAM| + N(omega)-Methyl-L-arginine <=> S-Adenosyl-L-homocysteine|S-Adenosylhomocysteine| + H+ + NG,NG-Dimethyl-L-arginine

24856. R23889
   S-Adenosyl-L-methionine|S-Adenosylmethionine|AdoMet|SAM| + Dihydrotestosterone <=> S-Adenosyl-L-homocysteine|S-Adenosylhomocysteine| + H+ + 17beta-Hydroxy-4alpha-methyl-5alpha-androstan-3-one

24857. R25725
   S-Adenosyl-L-methionine|S-Adenosylmethionine|AdoMet|SAM| + Dihydrotestosterone <=> S-Adenosyl-L-homocysteine|S-Adenosylhomocysteine| + 17beta-Hydroxy-4alpha-methyl-5alpha-androstan-3-one

24858. R23892
   S-Adenosyl-L-methionine|S-Adenosylmethionine|AdoMet|SAM| + Vitexin 2''-O-beta-D-glucoside <=> S-Adenosyl-L-homocysteine|S-Adenosylhomocysteine| + H+ + Isospinosin

24859. R25727
   S-Adenosyl-L-homocysteine|S-Adenosylhomocysteine| + Isospinosin <=> S-Adenosyl-L-methionine|S-Adenosylmethionine|AdoMet|SAM| + Vitexin 2''-O-beta-D-glucoside

24860. R23893
   S-Adenosyl-L-methionine|S-Adenosylmethionine|AdoMet|SAM| + 2,3-Dihydroxy-3-methylbutanoate <=> S-Adenosyl-L-homocysteine|S-Adenosylhomocysteine| + H+ + 2,3-Dihydroxy-3-methylpentanoate

24861. R23894
   S-Adenosyl-L-methionine|S-Adenosylmethionine|AdoMet|SAM| + 3,4-Dihydroxyphenylacetaldehyde <=> S-Adenosyl-L-homocysteine|S-Adenosylhomocysteine| + H+ + 3-Methoxy-4-hydroxyphenylacetaldehyde

24862. R23895
   S-Adenosyl-L-methionine|S-Adenosylmethionine|AdoMet|SAM| + 3-Hydroxy-2-methylpropanoyl-CoA <=> S-Adenosyl-L-homocysteine|S-Adenosylhomocysteine| + H+ + (2S,3S)-3-Hydroxy-2-methylbutanoyl-CoA

24863. R23896
   S-Adenosyl-L-methionine|S-Adenosylmethionine|AdoMet|SAM| + Flavonol 3-O-D-xylosylglucoside <=> S-Adenosyl-L-homocysteine|S-Adenosylhomocysteine| + H+ + Flavonol 3-O-[alpha-L-rhamnosyl-(1->6)-beta-D-glucoside]

24864. R23897
   S-Adenosyl-L-methionine|S-Adenosylmethionine|AdoMet|SAM| + Pregna-4,9(11)-diene-3,20-dione <=> S-Adenosyl-L-homocysteine|S-Adenosylhomocysteine| + H+ + 12alpha-Methylpregna-4,9(11)-diene-3,20-dione

24865. R25732
   S-Adenosyl-L-methionine|S-Adenosylmethionine|AdoMet|SAM| + Pregna-4,9(11)-diene-3,20-dione <=> S-Adenosyl-L-homocysteine|S-Adenosylhomocysteine| + 12alpha-Methylpregna-4,9(11)-diene-3,20-dione

24866. R23899
   S-Adenosyl-L-methionine|S-Adenosylmethionine|AdoMet|SAM| + 1,4-alpha-D-Glucooligosaccharide <=> S-Adenosyl-L-homocysteine|S-Adenosylhomocysteine| + H+ + Oligosaccharide containing 6-methyl-D-glucose units

24867. R23900
   S-Adenosyl-L-methionine|S-Adenosylmethionine|AdoMet|SAM| + 2,5-Dihydro-5-oxofuran-2-acetate <=> S-Adenosyl-L-homocysteine|S-Adenosylhomocysteine| + H+ + 3-Methylmuconolactone

24868. R23901
   S-Adenosyl-L-methionine|S-Adenosylmethionine|AdoMet|SAM| + 2,5-Dihydro-5-oxofuran-2-acetate <=> S-Adenosyl-L-homocysteine|S-Adenosylhomocysteine| + H+ + 4-Methylmuconolactone

24869. R23902
   S-Adenosyl-L-methionine|S-Adenosylmethionine|AdoMet|SAM| + Gossypetin <=> S-Adenosyl-L-homocysteine|S-Adenosylhomocysteine| + H+ + Corniculatusin

24870. R23903
   S-Adenosyl-L-methionine|S-Adenosylmethionine|AdoMet|SAM| + 3,5-Dihydroxy-1,4-naphthoquinone <=> S-Adenosyl-L-homocysteine|S-Adenosylhomocysteine| + H+ + Droserone

24871. R23904
   S-Adenosyl-L-methionine|S-Adenosylmethionine|AdoMet|SAM| + Isocorypalmine <=> S-Adenosyl-L-homocysteine|S-Adenosylhomocysteine| + H+ + Tetrahydropalmatine

24872. R23905
   S-Adenosyl-L-methionine|S-Adenosylmethionine|AdoMet|SAM| + rRNA containing N6-methyladenine <=> S-Adenosyl-L-homocysteine|S-Adenosylhomocysteine| + H+ + N6-Dimethyladenine in rRNA

24873. R9972
   H2O + FAD + N6-Dimethyladenine in rRNA <=> Formaldehyde + FADH2 + rRNA containing N6-methyladenine

24874. R24373
   S-Adenosyl-L-homocysteine|S-Adenosylhomocysteine| + N6-Dimethyladenine in rRNA <=> S-Adenosyl-L-methionine|S-Adenosylmethionine|AdoMet|SAM| + rRNA containing N6-methyladenine

24875. R23906
   S-Adenosyl-L-methionine|S-Adenosylmethionine|AdoMet|SAM| + 3-Hydroxy-3-methyl-2-oxobutanoic acid <=> S-Adenosyl-L-homocysteine|S-Adenosylhomocysteine| + H+ + 3-Hydroxy-3-methyl-2-oxopentanoic acid

24876. R23908
   S-Adenosyl-L-methionine|S-Adenosylmethionine|AdoMet|SAM| + N-Benzoyl-4-hydroxyanthranilate <=> S-Adenosyl-L-homocysteine|S-Adenosylhomocysteine| + H+ + N-Benzoyl-4-methoxyanthranilate

24877. R23909
   S-Adenosyl-L-methionine|S-Adenosylmethionine|AdoMet|SAM| + Octopamine <=> S-Adenosyl-L-homocysteine|S-Adenosylhomocysteine| + H+ + (-)-Sympatol

24878. R16587
   NADH|DPNH|Reducednicotinamide adenine dinucleotide| + Oxygen + H+ + N-Methylphenylethanolamine <=> H2O + NAD+|NAD|Nicotinamideadenine dinucleotide|DPN|Diphosphopyridinenucleotide|Nadide| + (-)-Sympatol

24879. R16722
   NADH|DPNH|Reducednicotinamide adenine dinucleotide| + Oxygen + H+ + N-Methyltyramine <=> H2O + NAD+|NAD|Nicotinamideadenine dinucleotide|DPN|Diphosphopyridinenucleotide|Nadide| + (-)-Sympatol

24880. R16782
   NADH|DPNH|Reducednicotinamide adenine dinucleotide| + Oxygen + H+ + (-)-Sympatol <=> H2O + NAD+|NAD|Nicotinamideadenine dinucleotide|DPN|Diphosphopyridinenucleotide|Nadide| + L-Adrenaline

24881. R16048
   NADH|DPNH|Reducednicotinamide adenine dinucleotide| + Oxygen + H+ + Multiflorin B <=> H2O + NAD+|NAD|Nicotinamideadenine dinucleotide|DPN|Diphosphopyridinenucleotide|Nadide| + Multinoside A

24882. R13819
   NADPH + Oxygen + H+ + Multiflorin B <=> H2O + NADP+|NADP|Nicotinamideadenine dinucleotide phosphate|beta-Nicotinamideadenine dinucleotide phosphate|TPN|Triphosphopyridinenucleotide| + Multinoside A

24883. R42522
   UDP-glucose + Quercitrin <=> UDP + Multinoside A

24884. R42739
   ADP-glucose + Quercitrin <=> ADP + Multinoside A

24885. R43436
   GDP-mannose + Quercitrin <=> GDP + Multinoside A

24886. R44344
   dTDP-glucose + Quercitrin <=> dTDP + Multinoside A

24887. R45512
   Quercitrin + alpha-D-Galactosyl-diphosphoundecaprenol <=> di-trans,poly-cis-Undecaprenyl diphosphate + Multinoside A

24888. R46177
   Orthophosphate + Multinoside A <=> D-Glucose 1-phosphate + Quercitrin

24889. R46100
   Orthophosphate + TRIBOA-glucoside <=> D-Glucose 1-phosphate + TRIBOA

24890. R46101
   D-Glucose 1-phosphate + Limonoate A-ring-lactone <=> Orthophosphate + Glucosyl-limonin

24891. R42322
   UDP-glucose + Limonoate A-ring-lactone <=> UDP + Glucosyl-limonin

24892. R43037
   ADP + Glucosyl-limonin <=> ADP-glucose + Limonoate A-ring-lactone

24893. R43708
   GDP + Glucosyl-limonin <=> GDP-mannose + Limonoate A-ring-lactone

24894. R44152
   CDP + Glucosyl-limonin <=> CDP-glucose + Limonoate A-ring-lactone

24895. R44631
   dTDP + Glucosyl-limonin <=> dTDP-glucose + Limonoate A-ring-lactone

24896. R45110
   NDP + Glucosyl-limonin <=> NDP-hexose + Limonoate A-ring-lactone

24897. R45696
   di-trans,poly-cis-Undecaprenyl diphosphate + Glucosyl-limonin <=> alpha-D-Galactosyl-diphosphoundecaprenol + Limonoate A-ring-lactone

24898. R46524
   Dolichyl beta-D-glucosyl phosphate + Limonoate A-ring-lactone <=> Dolichyl phosphate + Glucosyl-limonin

24899. R46497
   Dolichyl D-xylosyl phosphate + Rutin <=> Dolichyl phosphate + Quercetin 3-(2G-xylosylrutinoside)

24900. R46498
   Dolichyl D-xylosyl phosphate + Pradimicin B <=> Dolichyl phosphate + Pradimicin A

24901. R46499
   Dolichyl D-xylosyl phosphate + Anthocyanidin-3,5-diglucoside <=> Dolichyl phosphate + Anthocyanidin 5-O-beta-D-glucoside 3-O-beta-D-sambubioside

24902. R46500
   Dolichyl D-xylosyl phosphate + Dexylosylpradimicin C <=> Dolichyl phosphate + Pradimicin C

24903. R46501
   Dolichyl D-xylosyl phosphate + Dexylosylbenanomicin A <=> Dolichyl phosphate + Benanomicin A

24904. R46502
   Dolichyl D-xylosyl phosphate + Chrysanthemin <=> Dolichyl phosphate + Cyanidin 3-O-(beta-D-xylosyl-(1->2)-beta-D-galactoside)

24905. R46503
   Dolichyl D-xylosyl phosphate + Cyanin <=> Dolichyl phosphate + Cyanidin 5-O-beta-D-glucoside 3-O-beta-D-sambubioside

24906. R46504
   Dolichyl D-xylosyl phosphate + Pelargonin <=> Dolichyl phosphate + Pelargonidin 5-O-beta-D-glucoside 3-O-beta-D-sambubioside

24907. R46505
   Dolichyl D-xylosyl phosphate + Convallagenin A <=> Dolichyl phosphate + Convallasaponin A

24908. R46506
   Dolichyl D-xylosyl phosphate + Ginsenoside Rg1 <=> Dolichyl phosphate + Notoginsenoside R1

24909. R46507
   Dolichyl D-xylosyl phosphate + Pelargonidin 3-O-glucoside <=> Dolichyl phosphate + Pelargonidin 3-O-beta-D-sambubioside

24910. R46508
   Dolichyl D-xylosyl phosphate + Delphinidin 3-O-glucoside <=> Dolichyl phosphate + Delphinidin 3-O-beta-D-sambubioside

24911. R46509
   Dolichyl D-xylosyl phosphate + Ml4Cer <=> Dolichyl phosphate + II2Xylbeta-Ml4Cer

24912. R43363
   UDP + II2Xylbeta-Ml4Cer <=> UDP-D-xylose + Ml4Cer

24913. R43362
   UDP + Ml4Cer <=> UDP-N-acetyl-alpha-D-glucosamine|UDP-N-acetyl-D-glucosamine|UDP-N-acetylglucosamine| + Gal-alpha1->3Gal-beta1->4Glc-beta1->1'Cer

24914. R43366
   UDP + iGb4Cer <=> UDP-N-acetyl-alpha-D-glucosamine|UDP-N-acetyl-D-glucosamine|UDP-N-acetylglucosamine| + Gal-alpha1->3Gal-beta1->4Glc-beta1->1'Cer

24915. R43866
   GDP + Gal-alpha1->3Gal-beta1->4Glc-beta1->1'Cer <=> GDP-mannose + beta-D-Galactosyl-(1->4)-beta-D-glucosyl-(1<->1)-ceramide

24916. R42949
   ADP + alpha-D-Galactosyl-(1->4)-beta-D-galactosyl-(1->4)-beta-D-glucosyl-(1<->1)-ceramide <=> ADP-glucose + beta-D-Galactosyl-(1->4)-beta-D-glucosyl-(1<->1)-ceramide

24917. R43268
   UDP + alpha-D-Galactosyl-(1->4)-beta-D-galactosyl-(1->4)-beta-D-glucosyl-(1<->1)-ceramide <=> UDP-glucose + beta-D-Galactosyl-(1->4)-beta-D-glucosyl-(1<->1)-ceramide

24918. R43277
   UDP + N-Acetyl-beta-D-glucosaminyl-(1->3)-beta-D-galactosyl-(1->4)-beta-D-glucosyl-(1<->1)-ceramide <=> UDP-N-acetyl-alpha-D-glucosamine|UDP-N-acetyl-D-glucosamine|UDP-N-acetylglucosamine| + beta-D-Galactosyl-(1->4)-beta-D-glucosyl-(1<->1)-ceramide

24919. R43564
   GDP + beta-D-Galactosyl-(1->4)-beta-D-glucosyl-(1<->1)-ceramide <=> GDP-mannose + beta-D-Glucosyl-(1<->1)-ceramide

24920. R42088
   Acyl-CoA|Acylcoenzyme A| + Psychosine <=> CoA|CoenzymeA|CoA-SH| + beta-D-Glucosyl-(1<->1)-ceramide

24921. R28010
   CoA|CoenzymeA|CoA-SH| + 2-Caffeoylisocitrate <=> Isocitrate + Caffeoyl-CoA

24922. R20265
   Oxygen + 2 H+ + Propane-1,2,3-tricarboxylate <=> H2O + Isocitrate

24923. R21918
   NADH|DPNH|Reducednicotinamide adenine dinucleotide| + H+ + Isocitrate <=> H2O + NAD+|NAD|Nicotinamideadenine dinucleotide|DPN|Diphosphopyridinenucleotide|Nadide| + Propane-1,2,3-tricarboxylate

24924. R13914
   NADPH + Oxygen + H+ + Propane-1,2,3-tricarboxylate <=> H2O + NADP+|NADP|Nicotinamideadenine dinucleotide phosphate|beta-Nicotinamideadenine dinucleotide phosphate|TPN|Triphosphopyridinenucleotide| + Citrate

24925. R12504
   CO2 + Sulfite + Glycolaldehyde + Fe(III)dicitrate <=> Oxygen + Citrate + 4-Carboxy-4-hydroxy-2-oxoadipate + 2-Hydroxyethanesulfonate

24926. R12506
   CO2 + Sulfite + L-Aspartate 4-semialdehyde + Fe(III)dicitrate <=> Oxygen + Citrate + 4-Carboxy-4-hydroxy-2-oxoadipate + L-Homocysteic acid

24927. R12019
   Oxygen + 3-Sulfopyruvate + L-Homocysteic acid <=> CO2 + Sulfite + L-Aspartate 4-semialdehyde + Sulfoacetate

24928. R11875
   Oxygen + 2-Dehydro-D-galactonate + Sulfoacetate <=> CO2 + Glyoxylate + Sulfite + D-Xylonate

24929. R11941
   Oxygen + 2-Dehydro-D-galactonate + Alkanesulfonate <=> CO2 + Aldehyde + Sulfite + D-Xylonate

24930. R12073
   Oxygen + 2-Dehydro-D-galactonate + (R)-2,3-Dihydroxypropane-1-sulfonate <=> CO2 + Sulfite + D-Xylonate + D-Glyceraldehyde

24931. R12205
   Oxygen + Taurine + 2-Dehydro-D-galactonate <=> CO2 + Sulfite + D-Xylonate + Aminoacetaldehyde

24932. R12271
   Oxygen + L-Cysteate + 2-Dehydro-D-galactonate <=> CO2 + Sulfite + D-Xylonate + 2-Aminomalonate semialdehyde

24933. R14763
   H2O + NADP+|NADP|Nicotinamideadenine dinucleotide phosphate|beta-Nicotinamideadenine dinucleotide phosphate|TPN|Triphosphopyridinenucleotide| + D-Xylonate <=> NADPH + Oxygen + H+ + L-Arabinose

24934. R19335
   2 NADPH + Oxygen + H+ + 2-Dehydro-D-galactonate <=> H2O + 2 NADP+|NADP|Nicotinamideadenine dinucleotide phosphate|beta-Nicotinamideadenine dinucleotide phosphate|TPN|Triphosphopyridinenucleotide| + HCO3-|Bicarbonate|Hydrogencarbonate|Acidcarbonate| + L-Arabinose

24935. R19171
   2 NADPH + Oxygen + H+ + alpha-Oxo-benzeneacetic acid <=> H2O + 2 NADP+|NADP|Nicotinamideadenine dinucleotide phosphate|beta-Nicotinamideadenine dinucleotide phosphate|TPN|Triphosphopyridinenucleotide| + Aromatic aldehyde + HCO3-|Bicarbonate|Hydrogencarbonate|Acidcarbonate|

24936. R16410
   NADH|DPNH|Reducednicotinamide adenine dinucleotide| + Oxygen + H+ + Aromatic aldehyde <=> H2O + NAD+|NAD|Nicotinamideadenine dinucleotide|DPN|Diphosphopyridinenucleotide|Nadide| + Salicylaldehyde

24937. R16049
   NADH|DPNH|Reducednicotinamide adenine dinucleotide| + Oxygen + H+ + Cinncassiol C2 <=> H2O + NAD+|NAD|Nicotinamideadenine dinucleotide|DPN|Diphosphopyridinenucleotide|Nadide| + Cinncassiol C1

24938. R13820
   NADPH + Oxygen + H+ + Cinncassiol C2 <=> H2O + NADP+|NADP|Nicotinamideadenine dinucleotide phosphate|beta-Nicotinamideadenine dinucleotide phosphate|TPN|Triphosphopyridinenucleotide| + Cinncassiol C1

24939. R21286
   Oxygen + 2 H+ + Cinncassiol C2 <=> H2O + Cinncassiol C1

24940. R21898
   H2O + NAD+|NAD|Nicotinamideadenine dinucleotide|DPN|Diphosphopyridinenucleotide|Nadide| + Cinncassiol C2 <=> NADH|DPNH|Reducednicotinamide adenine dinucleotide| + H+ + Cinncassiol C1

24941. R16050
   NADH|DPNH|Reducednicotinamide adenine dinucleotide| + Oxygen + H+ + Cinncassiol D1 <=> H2O + NAD+|NAD|Nicotinamideadenine dinucleotide|DPN|Diphosphopyridinenucleotide|Nadide| + Cinncassiol D2

24942. R13821
   NADPH + Oxygen + H+ + Cinncassiol D1 <=> H2O + NADP+|NADP|Nicotinamideadenine dinucleotide phosphate|beta-Nicotinamideadenine dinucleotide phosphate|TPN|Triphosphopyridinenucleotide| + Cinncassiol D2

24943. R20233
   Oxygen + 2 H+ + Cinncassiol D1 <=> H2O + Cinncassiol D2

24944. R12526
   NADPH + Oxygen + H+ + Naphthalene <=> NADP+|NADP|Nicotinamideadenine dinucleotide phosphate|beta-Nicotinamideadenine dinucleotide phosphate|TPN|Triphosphopyridinenucleotide| + cis-1,2-Dihydronaphthalene-1,2-diol

24945. R17565
   NADH|DPNH|Reducednicotinamide adenine dinucleotide| + Oxygen + H+ + cis-1,2-Dihydronaphthalene-1,2-diol <=> H2O + NAD+|NAD|Nicotinamideadenine dinucleotide|DPN|Diphosphopyridinenucleotide|Nadide| + 1,2-Dihydroxy-3,4-epoxy-1,2,3,4-tetrahydronaphthalene

24946. R132798
   1,2-Dihydroxy-3,4-epoxy-1,2,3,4-tetrahydronaphthalene <=> Hydrogen peroxide|H2O2|Oxydol| + (1R,2S)-Naphthalene 1,2-oxide

24947. R17531
   NADH|DPNH|Reducednicotinamide adenine dinucleotide| + Oxygen + H+ + Naphthalene <=> H2O + NAD+|NAD|Nicotinamideadenine dinucleotide|DPN|Diphosphopyridinenucleotide|Nadide| + (1R,2S)-Naphthalene 1,2-oxide

24948. R47344
   Acetylcysteine + (1R,2S)-Naphthalene 1,2-oxide <=> (1R)-N-Acetyl-L-cysteinyl-(2R)-hydroxy-1,2-dihydronaphthalene

24949. R129542
   cis-1,2-Dihydronaphthalene-1,2-diol + Acetylcysteine <=> H2O + (1R)-N-Acetyl-L-cysteinyl-(2R)-hydroxy-1,2-dihydronaphthalene

24950. R47345
   Acetylcysteine + (1R,2S)-Naphthalene 1,2-oxide <=> (1R)-Hydroxy-(2R)-N-acetyl-L-cysteinyl-1,2-dihydronaphthalene

24951. R129541
   cis-1,2-Dihydronaphthalene-1,2-diol + Acetylcysteine <=> H2O + (1R)-Hydroxy-(2R)-N-acetyl-L-cysteinyl-1,2-dihydronaphthalene

24952. R16051
   NADH|DPNH|Reducednicotinamide adenine dinucleotide| + Oxygen + H+ + beta-Phocaecholate <=> H2O + NAD+|NAD|Nicotinamideadenine dinucleotide|DPN|Diphosphopyridinenucleotide|Nadide| + alpha-Phocaecholic acid

24953. R13822
   NADPH + Oxygen + H+ + beta-Phocaecholate <=> H2O + NADP+|NADP|Nicotinamideadenine dinucleotide phosphate|beta-Nicotinamideadenine dinucleotide phosphate|TPN|Triphosphopyridinenucleotide| + alpha-Phocaecholic acid

24954. R13824
   NADPH + Oxygen + H+ + Bitocholate <=> H2O + NADP+|NADP|Nicotinamideadenine dinucleotide phosphate|beta-Nicotinamideadenine dinucleotide phosphate|TPN|Triphosphopyridinenucleotide| + alpha-Phocaecholic acid

24955. R14150
   NADPH + Oxygen + H+ + Cholic acid <=> H2O + NADP+|NADP|Nicotinamideadenine dinucleotide phosphate|beta-Nicotinamideadenine dinucleotide phosphate|TPN|Triphosphopyridinenucleotide| + alpha-Phocaecholic acid

24956. R16053
   NADH|DPNH|Reducednicotinamide adenine dinucleotide| + Oxygen + H+ + Bitocholate <=> H2O + NAD+|NAD|Nicotinamideadenine dinucleotide|DPN|Diphosphopyridinenucleotide|Nadide| + alpha-Phocaecholic acid

24957. R16665
   NADH|DPNH|Reducednicotinamide adenine dinucleotide| + Oxygen + H+ + Cholic acid <=> H2O + NAD+|NAD|Nicotinamideadenine dinucleotide|DPN|Diphosphopyridinenucleotide|Nadide| + alpha-Phocaecholic acid

24958. R20234
   Oxygen + 2 H+ + beta-Phocaecholate <=> H2O + alpha-Phocaecholic acid

24959. R20235
   Oxygen + 2 H+ + Bitocholate <=> H2O + alpha-Phocaecholic acid

24960. R20421
   Oxygen + 2 H+ + Cholic acid <=> H2O + alpha-Phocaecholic acid

24961. R22025
   NADH|DPNH|Reducednicotinamide adenine dinucleotide| + H+ + alpha-Phocaecholic acid <=> H2O + NAD+|NAD|Nicotinamideadenine dinucleotide|DPN|Diphosphopyridinenucleotide|Nadide| + Cholic acid

24962. R16052
   NADH|DPNH|Reducednicotinamide adenine dinucleotide| + Oxygen + H+ + Cinncassiol D4 <=> H2O + NAD+|NAD|Nicotinamideadenine dinucleotide|DPN|Diphosphopyridinenucleotide|Nadide| + Cinncassiol D3

24963. R13823
   NADPH + Oxygen + H+ + Cinncassiol D4 <=> H2O + NADP+|NADP|Nicotinamideadenine dinucleotide phosphate|beta-Nicotinamideadenine dinucleotide phosphate|TPN|Triphosphopyridinenucleotide| + Cinncassiol D3

24964. R21287
   Oxygen + 2 H+ + Cinncassiol D4 <=> H2O + Cinncassiol D3

24965. R21899
   H2O + NAD+|NAD|Nicotinamideadenine dinucleotide|DPN|Diphosphopyridinenucleotide|Nadide| + Cinncassiol D4 <=> NADH|DPNH|Reducednicotinamide adenine dinucleotide| + H+ + Cinncassiol D3

24966. R16054
   NADH|DPNH|Reducednicotinamide adenine dinucleotide| + Oxygen + H+ + Isodeoxycholate <=> H2O + NAD+|NAD|Nicotinamideadenine dinucleotide|DPN|Diphosphopyridinenucleotide|Nadide| + Cholic acid

24967. R16055
   NADH|DPNH|Reducednicotinamide adenine dinucleotide| + Oxygen + H+ + 7-Oxateasterone <=> H2O + NAD+|NAD|Nicotinamideadenine dinucleotide|DPN|Diphosphopyridinenucleotide|Nadide| + Brassinolide

24968. R16057
   NADH|DPNH|Reducednicotinamide adenine dinucleotide| + Oxygen + H+ + 5-Hydroxy-1-(4-hydroxyphenyl)-3-decanone <=> H2O + NAD+|NAD|Nicotinamideadenine dinucleotide|DPN|Diphosphopyridinenucleotide|Nadide| + 1-(3,4-Dihydroxyphenyl)-5-hydroxy-3-decanone

24969. R13828
   NADPH + Oxygen + H+ + 5-Hydroxy-1-(4-hydroxyphenyl)-3-decanone <=> H2O + NADP+|NADP|Nicotinamideadenine dinucleotide phosphate|beta-Nicotinamideadenine dinucleotide phosphate|TPN|Triphosphopyridinenucleotide| + 1-(3,4-Dihydroxyphenyl)-5-hydroxy-3-decanone

24970. R26492
   5,6,7,8-Tetrahydromethanopterin|H4MPT|Tetrahydromethanopterin| + [6]-Gingerol <=> 5-Methyl-5,6,7,8-tetrahydromethanopterin|5-Methyltetrahydromethanopterin|5-Methyl-H4MPT| + 1-(3,4-Dihydroxyphenyl)-5-hydroxy-3-decanone

24971. R41205
   (3R)-3-Hydroxyoctanoyl-[acyl-carrier protein] + 3,4-Dihydroxyphenylpropanoate <=> CO2 + Thiol + 1-(3,4-Dihydroxyphenyl)-5-hydroxy-3-decanone

24972. R29698
   Methanol + L-Tyrosyl-[pcp] <=> Thiol + L-Tyrosine methyl ester

24973. R29787
   Phenol + Acetyl-[acyl-carrier protein] <=> Thiol + Phenyl acetate

24974. R30167
   Acyl-[acyl-carrier protein] + Apocytochrome c <=> Thiol + Protein L-cysteine + Acyl-protein thioester

24975. R30168
   Acyl-[acyl-carrier protein] + Protein L-cysteine <=> Thiol + Acyl-protein thioester

24976. R30232
   Cellobiose + Acetyl-[acyl-carrier protein] <=> Thiol + Acetyl-maltose

24977. R30332
   Cholesterol + Linoleoyl-[acyl-carrier protein] <=> Thiol + Cholesteryl linoleate

24978. R21427
   NADH|DPNH|Reducednicotinamide adenine dinucleotide| + Oxygen + H+ + Cholesteryl oleate <=> 2 H2O + NAD+|NAD|Nicotinamideadenine dinucleotide|DPN|Diphosphopyridinenucleotide|Nadide| + Cholesteryl linoleate

24979. R30367
   Cholesterol + Linoleoylphosphatidylcholine <=> 2-Acyl-sn-glycero-3-phosphocholine + Cholesteryl linoleate

24980. R30384
   Cholesterol + 1-Linoleoylglycerophosphocholine <=> sn-Glycero-3-phosphocholine + Cholesteryl linoleate

24981. R30393
   Cholesterol + 1-Acyl-2-linoleoyl-sn-glycero-3-phosphocholine <=> 1-Acyl-sn-glycero-3-phosphocholine + Cholesteryl linoleate

24982. R126582
   H2O + Cholesteryl linoleate <=> Cholesterol + Linoleate

24983. R16353
   NADH|DPNH|Reducednicotinamide adenine dinucleotide| + Oxygen + H+ + Linoleate <=> H2O + NAD+|NAD|Nicotinamideadenine dinucleotide|DPN|Diphosphopyridinenucleotide|Nadide| + (9Z,12Z)-(8R)-Hydroxyoctadeca-9,12-dienoic acid

24984. R16059
   NADH|DPNH|Reducednicotinamide adenine dinucleotide| + Oxygen + H+ + Gomisin E <=> H2O + NAD+|NAD|Nicotinamideadenine dinucleotide|DPN|Diphosphopyridinenucleotide|Nadide| + Gomisin D

24985. R13830
   NADPH + Oxygen + H+ + Gomisin E <=> H2O + NADP+|NADP|Nicotinamideadenine dinucleotide phosphate|beta-Nicotinamideadenine dinucleotide phosphate|TPN|Triphosphopyridinenucleotide| + Gomisin D

24986. R20238
   Oxygen + 2 H+ + Gomisin E <=> H2O + Gomisin D

24987. R12532
   NADPH + Oxygen + H+ + 2-Fluorobenzoate <=> NADP+|NADP|Nicotinamideadenine dinucleotide phosphate|beta-Nicotinamideadenine dinucleotide phosphate|TPN|Triphosphopyridinenucleotide| + 6-Fluorocyclohexadiene-cis,cis-1,2-diol-1-carboxylate

24988. R22375
   2 H+ + 6-Fluorocyclohexadiene-cis,cis-1,2-diol-1-carboxylate <=> Fluoride + 1,6-Dihydroxycyclohexa-2,4-diene-1-carboxylate

24989. R22372
   2 H+ + 3-Fluorocyclohexadiene-cis,cis-1,2-diol-1-carboxylate <=> Fluoride + 1,6-Dihydroxycyclohexa-2,4-diene-1-carboxylate

24990. R22373
   2 H+ + 5-Fluorocyclohexadiene-cis,cis-1,2-diol-1-carboxylate <=> Fluoride + 1,6-Dihydroxycyclohexa-2,4-diene-1-carboxylate

24991. R22374
   2 H+ + 4-Fluorocyclohexadiene-cis,cis-1,2-diol-1-carboxylate <=> Fluoride + 1,6-Dihydroxycyclohexa-2,4-diene-1-carboxylate

24992. R23934
   S-Adenosyl-L-methionine|S-Adenosylmethionine|AdoMet|SAM| + 1,6-Dihydroxycyclohexa-2,4-diene-1-carboxylate <=> S-Adenosyl-L-homocysteine|S-Adenosylhomocysteine| + H+ + 1,2-Dihydroxy-6-methylcyclohexa-3,5-dienecarboxylate

24993. R23910
   S-Adenosyl-L-methionine|S-Adenosylmethionine|AdoMet|SAM| + dTDP-4-amino-4,6-dideoxy-D-glucose <=> S-Adenosyl-L-homocysteine|S-Adenosylhomocysteine| + H+ + dTDP-4-amino-4,6-dideoxy-5-C-methyl-L-mannose

24994. R23912
   S-Adenosyl-L-methionine|S-Adenosylmethionine|AdoMet|SAM| + 4-(3-Methylbut-2-enyl)-L-tryptophan <=> S-Adenosyl-L-homocysteine|S-Adenosylhomocysteine| + H+ + 4-Dimethylallyl-L-abrine

24995. R9968
   Formaldehyde + FADH2 + 4-(3-Methylbut-2-enyl)-L-tryptophan <=> H2O + FAD + 4-Dimethylallyl-L-abrine

24996. R26237
   5,6,7,8-Tetrahydromethanopterin|H4MPT|Tetrahydromethanopterin| + 4-Dimethylallyl-L-abrine <=> 4-(3-Methylbut-2-enyl)-L-tryptophan + 5-Methyl-5,6,7,8-tetrahydromethanopterin|5-Methyltetrahydromethanopterin|5-Methyl-H4MPT|

24997. R26606
   L-Homocysteine + 4-Dimethylallyl-L-abrine <=> L-Methionine + 4-(3-Methylbut-2-enyl)-L-tryptophan

24998. R26550
   L-Homocysteine + Acriflavine <=> L-Methionine + 2 Proflavine

24999. R26551
   L-Homocysteine + N,N,N-Trimethylmethanaminium chloride <=> L-Methionine + Trimethylamine

25000. R9981
   Formaldehyde + Dimethylamine + FADH2 <=> H2O + FAD + Trimethylamine

25001. R17682
   NADH|DPNH|Reducednicotinamide adenine dinucleotide| + Oxygen + H+ + Trimethylamine <=> H2O + NAD+|NAD|Nicotinamideadenine dinucleotide|DPN|Diphosphopyridinenucleotide|Nadide| + Trimethylamine N-oxide

25002. R16060
   NADH|DPNH|Reducednicotinamide adenine dinucleotide| + Oxygen + H+ + L-Phenylglycine <=> H2O + NAD+|NAD|Nicotinamideadenine dinucleotide|DPN|Diphosphopyridinenucleotide|Nadide| + D-4-Hydroxyphenylglycine

25003. R13865
   NADPH + Oxygen + H+ + L-Phenylglycine <=> H2O + NADP+|NADP|Nicotinamideadenine dinucleotide phosphate|beta-Nicotinamideadenine dinucleotide phosphate|TPN|Triphosphopyridinenucleotide| + D-4-Hydroxyphenylglycine

25004. R47546
   Pyridoxamine phosphate + 4-Hydroxyphenylglyoxylate <=> Pyridoxal phosphate + D-4-Hydroxyphenylglycine

25005. R47443
   Pyridoxal phosphate + L-beta-Phenylalanine <=> Pyridoxamine phosphate + 3-Oxo-3-phenylpropanoate

25006. R47723
   S-Adenosyl-4-methylthio-2-oxobutanoate + L-beta-Phenylalanine <=> S-Adenosyl-L-methionine|S-Adenosylmethionine|AdoMet|SAM| + 3-Oxo-3-phenylpropanoate

25007. R23913
   S-Adenosyl-L-methionine|S-Adenosylmethionine|AdoMet|SAM| + Androstenediol <=> S-Adenosyl-L-homocysteine|S-Adenosylhomocysteine| + H+ + Methandriol

25008. R24261
   S-Adenosyl-L-methionine|S-Adenosylmethionine|AdoMet|SAM| + Androstenediol <=> S-Adenosyl-L-homocysteine|S-Adenosylhomocysteine| + Methandriol

25009. R23916
   S-Adenosyl-L-methionine|S-Adenosylmethionine|AdoMet|SAM| + (1E,3E)-4-Hydroxybuta-1,3-diene-1,2,4-tricarboxylate <=> S-Adenosyl-L-homocysteine|S-Adenosylhomocysteine| + H+ + 4-Carboxy-2-hydroxy-6-methoxy-6-oxohexa-2,4-dienoate

25010. R25748
   S-Adenosyl-L-methionine|S-Adenosylmethionine|AdoMet|SAM| + (1E,3E)-4-Hydroxybuta-1,3-diene-1,2,4-tricarboxylate <=> S-Adenosyl-L-homocysteine|S-Adenosylhomocysteine| + 4-Carboxy-2-hydroxy-6-methoxy-6-oxohexa-2,4-dienoate

25011. R26220
   5,6,7,8-Tetrahydromethanopterin|H4MPT|Tetrahydromethanopterin| + 4-Carboxy-2-hydroxy-6-methoxy-6-oxohexa-2,4-dienoate <=> (1E,3E)-4-Hydroxybuta-1,3-diene-1,2,4-tricarboxylate + 5-Methyl-5,6,7,8-tetrahydromethanopterin|5-Methyltetrahydromethanopterin|5-Methyl-H4MPT|

25012. R16962
   H2O + NAD+|NAD|Nicotinamideadenine dinucleotide|DPN|Diphosphopyridinenucleotide|Nadide| + (1E,3E)-4-Hydroxybuta-1,3-diene-1,2,4-tricarboxylate <=> NADH|DPNH|Reducednicotinamide adenine dinucleotide| + Oxygen + H+ + 4-Carboxy-2-hydroxymuconate semialdehyde

25013. R18773
   2 NADPH + Oxygen + H+ + 4-[2-(5-Carboxy-2-hydroxy-3-methoxyphenyl)-2-oxoethylidene]-2-hydroxy-2-pentenedioate <=> H2O + 2 NADP+|NADP|Nicotinamideadenine dinucleotide phosphate|beta-Nicotinamideadenine dinucleotide phosphate|TPN|Triphosphopyridinenucleotide| + 4-Carboxy-2-hydroxymuconate semialdehyde + 3-O-Methylgallate

25014. R19491
   2 NADPH + Oxygen + H+ + 4-Carboxy-2-hydroxymuconate semialdehyde <=> H2O + 2 NADP+|NADP|Nicotinamideadenine dinucleotide phosphate|beta-Nicotinamideadenine dinucleotide phosphate|TPN|Triphosphopyridinenucleotide| + HCO3-|Bicarbonate|Hydrogencarbonate|Acidcarbonate| + 2-Hydroxymuconate semialdehyde

25015. R19175
   2 NADPH + Oxygen + H+ + Formylpyruvate <=> H2O + 2 NADP+|NADP|Nicotinamideadenine dinucleotide phosphate|beta-Nicotinamideadenine dinucleotide phosphate|TPN|Triphosphopyridinenucleotide| + HCO3-|Bicarbonate|Hydrogencarbonate|Acidcarbonate| + Malonaldehyde

25016. R27763
   Acetaldehyde + S-Formylmycothiol <=> Mycothiol + Malonaldehyde

25017. R27764
   Acetaldehyde + S-Formylglutathione <=> Glutathione + Malonaldehyde

25018. R47562
   Pyridoxamine phosphate + Malonaldehyde <=> Pyridoxal phosphate + 3-Aminopropanal

25019. R47445
   Pyridoxamine phosphate + C20911 <=> Pyridoxal phosphate + C20912

25020. R41270
   Acetyl-CoA|Acetylcoenzyme A| + C20913 <=> CoA|CoenzymeA|CoA-SH| + C20912

25021. R28012
   CoA|CoenzymeA|CoA-SH| + Ethyl 3-oxohexanoate <=> Ethanol + 3-Oxohexanoyl-CoA

25022. R40745
   Malonyl-CoA + Butyryl-[acp] <=> CO2 + Thiol + 3-Oxohexanoyl-CoA

25023. R30349
   Cholesterol + Oleoyl-[acyl-carrier protein] <=> Thiol + Cholesteryl oleate

25024. R30336
   Cholesterol + Glycidyl oleate <=> Glycidol + Cholesteryl oleate

25025. R30350
   Cholesterol + 1-Acyl-2-oleoyl-sn-glycero-3-phosphocholine <=> 1-Acyl-sn-glycero-3-phosphocholine + Cholesteryl oleate

25026. R30371
   Cholesterol + 1-Oleoylglycerophosphocholine <=> sn-Glycero-3-phosphocholine + Cholesteryl oleate

25027. R30380
   Cholesterol + Oleoylphosphatidylcholine <=> 2-Acyl-sn-glycero-3-phosphocholine + Cholesteryl oleate

25028. R30403
   Cholesterol + 1-O-Hexadecyl-2-(9Z-octadecenoyl)-sn-glycero-3-phosphocholine <=> 1-O-Hexadecyl-lyso-sn-glycero-3-phosphocholine + Cholesteryl oleate

25029. R18339
   2 NADPH + Oxygen + H+ + 1-O-Hexadecyl-2-(9Z-octadecenoyl)-sn-glycero-3-phosphocholine <=> H2O + 2 NADP+|NADP|Nicotinamideadenine dinucleotide phosphate|beta-Nicotinamideadenine dinucleotide phosphate|TPN|Triphosphopyridinenucleotide| + (9Z)-Octadecenoic acid + 1-O-Hexadecyl-lyso-sn-glycero-3-phosphocholine

25030. R28283
   CoA|CoenzymeA|CoA-SH| + 1-O-Hexadecyl-2-(9Z-octadecenoyl)-sn-glycero-3-phosphocholine <=> Oleoyl-CoA + 1-O-Hexadecyl-lyso-sn-glycero-3-phosphocholine

25031. R29052
   Glycerone phosphate + 1-O-Hexadecyl-2-(9Z-octadecenoyl)-sn-glycero-3-phosphocholine <=> Oleoylglycerone phosphate + 1-O-Hexadecyl-lyso-sn-glycero-3-phosphocholine

25032. R29705
   Methanol + 1-O-Hexadecyl-2-(9Z-octadecenoyl)-sn-glycero-3-phosphocholine <=> Oleic acid methyl ester + 1-O-Hexadecyl-lyso-sn-glycero-3-phosphocholine

25033. R33674
   sn-Glycero-3-phosphocholine + 1-O-Hexadecyl-2-(9Z-octadecenoyl)-sn-glycero-3-phosphocholine <=> 1-Oleoylglycerophosphocholine + 1-O-Hexadecyl-lyso-sn-glycero-3-phosphocholine

25034. R35445
   Oleoyl-[acyl-carrier protein] + 1-O-Hexadecyl-lyso-sn-glycero-3-phosphocholine <=> Thiol + 1-O-Hexadecyl-2-(9Z-octadecenoyl)-sn-glycero-3-phosphocholine

25035. R35693
   1-Acyl-2-oleoyl-sn-glycero-3-phosphocholine + 1-O-Hexadecyl-lyso-sn-glycero-3-phosphocholine <=> 1-Acyl-sn-glycero-3-phosphocholine + 1-O-Hexadecyl-2-(9Z-octadecenoyl)-sn-glycero-3-phosphocholine

25036. R36517
   1-Decanol + 1-O-Hexadecyl-2-(9Z-octadecenoyl)-sn-glycero-3-phosphocholine <=> 1-O-Hexadecyl-lyso-sn-glycero-3-phosphocholine + Decyl oleate

25037. R39044
   Oleoylphosphatidylcholine + 1-O-Hexadecyl-lyso-sn-glycero-3-phosphocholine <=> 2-Acyl-sn-glycero-3-phosphocholine + 1-O-Hexadecyl-2-(9Z-octadecenoyl)-sn-glycero-3-phosphocholine

25038. R39387
   1-Palmitoylglycerol 3-phosphate + 1-O-Hexadecyl-2-(9Z-octadecenoyl)-sn-glycero-3-phosphocholine <=> 1-Hexadecanoyl-2-(9Z-octadecenoyl)-sn-glycero-3-phosphate + 1-O-Hexadecyl-lyso-sn-glycero-3-phosphocholine

25039. R18338
   2 NADPH + Oxygen + H+ + 1-Hexadecanoyl-2-(9Z-octadecenoyl)-sn-glycero-3-phosphate <=> H2O + 2 NADP+|NADP|Nicotinamideadenine dinucleotide phosphate|beta-Nicotinamideadenine dinucleotide phosphate|TPN|Triphosphopyridinenucleotide| + (9Z)-Octadecenoic acid + 1-Palmitoylglycerol 3-phosphate

25040. R28066
   CoA|CoenzymeA|CoA-SH| + 1-Palmitoylglycerol 3-phosphate <=> sn-Glycerol 3-phosphate + Palmitoyl-CoA

25041. R28069
   CoA|CoenzymeA|CoA-SH| + 1-Palmitoylglycerophosphocholine <=> Palmitoyl-CoA + sn-Glycero-3-phosphocholine

25042. R28077
   CoA|CoenzymeA|CoA-SH| + alpha,alpha'-Trehalose 6-palmitate <=> Palmitoyl-CoA + alpha,alpha-Trehalose

25043. R28227
   CoA|CoenzymeA|CoA-SH| + Cholesteryl palmitate <=> Palmitoyl-CoA + Cholesterol

25044. R28229
   CoA|CoenzymeA|CoA-SH| + Chloramphenicol palmitate <=> Palmitoyl-CoA + Chloramphenicol

25045. R28295
   CoA|CoenzymeA|CoA-SH| + 1-Hexadecyl hexadecanoate <=> Palmitoyl-CoA + 1-Hexadecanol

25046. R29899
   Palmitoyl-CoA + Apocytochrome c <=> CoA|CoenzymeA|CoA-SH| + Protein L-cysteine + S-Palmitoylprotein

25047. R28016
   CoA|CoenzymeA|CoA-SH| + Linoleoylphosphatidylcholine <=> Linoleoyl-CoA + 2-Acyl-sn-glycero-3-phosphocholine

25048. R21519
   NADH|DPNH|Reducednicotinamide adenine dinucleotide| + Oxygen + H+ + Oleoyl-CoA <=> 2 H2O + NAD+|NAD|Nicotinamideadenine dinucleotide|DPN|Diphosphopyridinenucleotide|Nadide| + Linoleoyl-CoA